# Metabolic pathways - Nematostella vectensis (starlet sea anemone) (part 3 of 10)
KEGG pathway nve01100
Organism: Nematostella vectensis (starlet sea anemone) (Eukaryotes > Animals > other Eumetazoa > Cnidarians)
Genes are placed on KEGG's reference pathway by orthology. The organism may not use every step.

[Sphingosine biosynthesis (module M00099, complete in this genome)]
5. N-Acylsphingosine <=> Sphingosine. N-Acylsphingosine + H2O <=> Fatty acid + Sphingosine (R01494, EC 3.5.1.23). Catalysed by alkaline ceramidase: 5519941; acid ceramidase: 5506073.

[N-glycan precursor trimming (module M00073, complete in this genome)]
1. (Glc)3 (GlcNAc)2 (Man)9 (Asn)1 <=> (Glc)2 (GlcNAc)2 (Man)9 (Asn)1. H2O + G00009 <=> beta-D-Glucose + G00171 (R05979, EC 3.2.1.106). Catalysed by mannosyl-oligosaccharide glucosidase: 5511507.
2. (Glc)2 (GlcNAc)2 (Man)9 (Asn)1 <=> (Glc)1 (GlcNAc)2 (Man)9 (Asn)1. H2O + G00171 <=> D-Glucose + G00010 (R05980, EC 3.2.1.207). Catalysed by mannosyl-oligosaccharide alpha-1,3-glucosidase: 5520780.
3. (Glc)1 (GlcNAc)2 (Man)9 (Asn)1 <=> (GlcNAc)2 (Man)9 (Asn)1. H2O + G00010 <=> D-Glucose + G00011 (R05981, EC 3.2.1.207). Catalysed by mannosyl-oligosaccharide alpha-1,3-glucosidase: 5520780.
4. (GlcNAc)2 (Man)9 (Asn)1 <=> (GlcNAc)2 (Man)8 (Asn)1. H2O + G00011 <=> D-Mannose + G10694 (R06722, EC 3.2.1.209). Catalysed by endoplasmic reticulum Man9GlcNAc2 1,2-alpha-mannosidase: 116607129, 5501352.
5. (GlcNAc)2 (Man)8 (Asn)1 <=> (GlcNAc)2 (Man)5 (Asn)1. G10694 + 3 H2O <=> G00012 + 3 D-Mannose (R12479, EC 3.2.1.113). Catalysed by mannosyl-oligosaccharide alpha-1,2-mannosidase: 5510448.

[Molybdenum cofactor biosynthesis, GTP => molybdenum cofactor (module M00880, complete in this genome)]
1. GTP <=> (8S)-3',8-Cyclo-7,8-dihydroguanosine 5'-triphosphate. GTP + S-Adenosyl-L-methionine + Reduced acceptor <=> (8S)-3',8-Cyclo-7,8-dihydroguanosine 5'-triphosphate + 5'-Deoxyadenosine + L-Methionine + Acceptor (R09394, EC 4.1.99.22). Catalysed by GTP 3',8-cyclase / cyclic pyranopterin monophosphate synthase: 5517964.
2. (8S)-3',8-Cyclo-7,8-dihydroguanosine 5'-triphosphate <=> Precursor Z. (8S)-3',8-Cyclo-7,8-dihydroguanosine 5'-triphosphate + H2O <=> Precursor Z + Diphosphate (R11372, EC 4.6.1.17). Catalysed by GTP 3',8-cyclase / cyclic pyranopterin monophosphate synthase: 5517964.
3. Precursor Z <=> Molybdopterin. Precursor Z + 2 Thiocarboxy-[sulfur-carrier protein] <=> Molybdopterin + 2 Sulfur-carrier protein (R09395, EC 2.8.1.12). Catalysed by molybdopterin synthase catalytic subunit: 5517625.
4. Molybdopterin <=> Adenylated molybdopterin. ATP + Molybdopterin <=> Diphosphate + Adenylated molybdopterin (R09726, EC 2.7.7.75). Catalysed by gephyrin: 5507119.
5. Adenylated molybdopterin <=> Molybdoenzyme molybdenum cofactor. Adenylated molybdopterin + Molybdate <=> Molybdoenzyme molybdenum cofactor + AMP + H2O (R09735, EC 2.10.1.1). Catalysed by gephyrin: 5507119.

[Guanine ribonucleotide degradation, GMP => Urate (module M00959, complete in this genome)]
1. GMP <=> Guanosine. GMP + H2O <=> Guanosine + Orthophosphate (R01227, EC 3.1.3.5). Catalysed by 5'-nucleotidase: 116614078, 116618173, 5516194, 5516196, 5519793; 5'-nucleotidase: 5513868.
2. Guanosine <=> Guanine. Guanosine + Orthophosphate <=> Guanine + alpha-D-Ribose 1-phosphate (R02147, EC 2.4.2.1). Catalysed by purine-nucleoside phosphorylase: 5496190, 5512261; purine-nucleoside/S-methyl-5'-thioadenosine phosphorylase / adenosine deaminase: 5507551.
3. Guanine <=> Xanthine. Guanine + H2O <=> Xanthine + Ammonia (R01676, EC 3.5.4.3). Catalysed by guanine deaminase: 5510346.
4. Xanthine <=> Urate. Reaction R02103 (5502195, 5503264, 5505020, 5505093, 5507602, 5517059), as in step 7 of module M00958. Alternatively: Reaction R02107 (5502195, 5503264, 5505020, 5505093, 5507602, 5517059), as in step 7 of module M00958.

[Methionine degradation (module M00035, complete in this genome)]
1. L-Methionine <=> S-Adenosyl-L-methionine. Orthophosphate + Diphosphate + S-Adenosyl-L-methionine <=> ATP + L-Methionine + H2O (R00177, EC 2.5.1.6). Catalysed by S-adenosylmethionine synthetase: 116618362, 5509375, 5509388, 5517210.
2. S-Adenosyl-L-methionine <=> S-Adenosyl-L-homocysteine. S-Adenosyl-L-methionine + DNA cytosine <=> S-Adenosyl-L-homocysteine + 5-Methylcytosine in DNA (R04858, EC 2.1.1.37). Catalysed by DNA (cytosine-5)-methyltransferase 1: 5505906; DNA (cytosine-5)-methyltransferase 3: 5505382.
3. S-Adenosyl-L-homocysteine <=> L-Homocysteine. S-Adenosyl-L-homocysteine + H2O <=> Adenosine + L-Homocysteine (R00192, EC 3.13.2.1). Catalysed by adenosylhomocysteinase: 116614703, 5496148, 5504868, 5519412.
4. L-Serine + L-Homocysteine <=> L-Cystathionine. L-Serine + L-Homocysteine <=> L-Cystathionine + H2O (R01290, EC 4.2.1.22). Catalysed by cystathionine beta-synthase: 5514313, 5515418.

[Adenine ribonucleotide biosynthesis, IMP => ADP,ATP (module M00049, complete in this genome)]
1. IMP <=> N6-(1,2-Dicarboxyethyl)-AMP. GTP + IMP + L-Aspartate <=> GDP + Orthophosphate + N6-(1,2-Dicarboxyethyl)-AMP (R01135, EC 6.3.4.4). Catalysed by adenylosuccinate synthase: 5500638, 5503401.
2. N6-(1,2-Dicarboxyethyl)-AMP <=> AMP. N6-(1,2-Dicarboxyethyl)-AMP <=> Fumarate + AMP (R01083, EC 4.3.2.2). Catalysed by adenylosuccinate lyase: 5516867.
3. AMP => ADP. ATP + AMP <=> 2 ADP (R00127, EC 2.7.4.3). Catalysed by adenylate kinase: 5501347, 5508024, 5510477, 5515204; adenylate kinase: 5503587; adenylate/nucleoside-diphosphate kinase: 5510276. Alternatively: Nucleoside triphosphate + AMP <=> NDP + ADP (R00333, EC 2.7.4.10). Catalysed by nucleoside-triphosphate--adenylate kinase: 5514427.
4. ADP <=> ATP. ATP + NDP <=> ADP + Nucleoside triphosphate (R00331, EC 2.7.4.6). Catalysed by nucleoside-diphosphate kinase: 5501312, 5505855, 5509518, 5522240; adenylate/nucleoside-diphosphate kinase: 5510276.

[Inositol phosphate metabolism, PI=> PIP2 => Ins(1,4,5)P3 => Ins(1,3,4,5)P4 (module M00130, complete in this genome)]
1. 1-Phosphatidyl-D-myo-inositol <=> 1-Phosphatidyl-1D-myo-inositol 4-phosphate. ATP + 1-Phosphatidyl-D-myo-inositol <=> ADP + 1-Phosphatidyl-1D-myo-inositol 4-phosphate (R03361, EC 2.7.1.67). Catalysed by phosphatidylinositol 4-kinase A: 5497471, 5514424; phosphatidylinositol 4-kinase type 2: 5506692; phosphatidylinositol 4-kinase B: 116616258.
2. 1-Phosphatidyl-1D-myo-inositol 4-phosphate <=> 1-Phosphatidyl-D-myo-inositol 4,5-bisphosphate. ATP + 1-Phosphatidyl-1D-myo-inositol 4-phosphate <=> ADP + 1-Phosphatidyl-D-myo-inositol 4,5-bisphosphate (R03469, EC 2.7.1.68). Catalysed by 1-phosphatidylinositol-4-phosphate 5-kinase: 5512787.
3. 1-Phosphatidyl-D-myo-inositol 4,5-bisphosphate <=> D-myo-Inositol 1,4,5-trisphosphate. 1-Phosphatidyl-D-myo-inositol 4,5-bisphosphate + H2O <=> D-myo-Inositol 1,4,5-trisphosphate + 1,2-Diacyl-sn-glycerol (R03435, EC 3.1.4.11). Catalysed by phosphatidylinositol phospholipase C, gamma-1: 5506289, 5513427; phosphatidylinositol phospholipase C, delta: 5502480, 5520180; phosphatidylinositol phospholipase C, beta: 5514053, 5515770; phosphatidylinositol phospholipase C, eta: 5499455, 5518749.
4. D-myo-Inositol 1,4,5-trisphosphate <=> 1D-myo-Inositol 1,3,4,5-tetrakisphosphate. ATP + D-myo-Inositol 1,4,5-trisphosphate <=> ADP + 1D-myo-Inositol 1,3,4,5-tetrakisphosphate (R03433, EC 2.7.1.127). Catalysed by 1D-myo-inositol-triphosphate 3-kinase: 5518987.

[Inositol phosphate metabolism, Ins(1,3,4,5)P4 => Ins(1,3,4)P3 => myo-inositol (module M00131, complete in this genome)]
1. 1D-myo-Inositol 1,3,4,5-tetrakisphosphate <=> 1D-myo-Inositol 1,3,4-trisphosphate. 1D-myo-Inositol 1,3,4,5-tetrakisphosphate + H2O <=> 1D-myo-Inositol 1,3,4-trisphosphate + Orthophosphate (R03430, EC 3.1.3.56). Catalysed by inositol polyphosphate 5-phosphatase INPP5A: 5521410.
2. 1D-myo-Inositol 1,3,4-trisphosphate <=> D-myo-Inositol 3,4-bisphosphate. 1D-myo-Inositol 1,3,4-trisphosphate + H2O <=> D-myo-Inositol 3,4-bisphosphate + Orthophosphate (R03427, EC 3.1.3.57). Catalysed by inositol polyphosphate 1-phosphatase: 5507017.
3. D-myo-Inositol 3,4-bisphosphate <=> 1D-myo-Inositol 3-phosphate. D-myo-Inositol 3,4-bisphosphate + H2O <=> 1D-myo-Inositol 3-phosphate + Orthophosphate (R04372, EC 3.1.3.66). Catalysed by inositol polyphosphate-4-phosphatase: 5519184.
4. 1D-myo-Inositol 3-phosphate <=> myo-Inositol. 1D-myo-Inositol 3-phosphate + H2O <=> myo-Inositol + Orthophosphate (R01187, EC 3.1.3.25). Catalysed by myo-inositol-1(or 4)-monophosphatase: 5513417.

[C1-unit interconversion, eukaryotes (module M00141, complete in this genome)]
1. Tetrahydrofolate <=> 5,10-Methylenetetrahydrofolate. 5,10-Methylenetetrahydrofolate + Glycine + H2O <=> Tetrahydrofolate + L-Serine (R00945, EC 2.1.2.1). Catalysed by glycine hydroxymethyltransferase: 116612349, 5504680, 5514855.
2. 5,10-Methylenetetrahydrofolate <=> 5,10-Methenyltetrahydrofolate. 5,10-Methylenetetrahydrofolate + NADP+ <=> 5,10-Methenyltetrahydrofolate + NADPH (R01220, EC 1.5.1.5). Catalysed by methylenetetrahydrofolate dehydrogenase (NADP+) / methenyltetrahydrofolate cyclohydrolase / formyltetrahydrofolate synthetase: 5521643.
3. 5,10-Methenyltetrahydrofolate <=> 10-Formyltetrahydrofolate. 5,10-Methenyltetrahydrofolate + H2O <=> 10-Formyltetrahydrofolate + H+ (R01655, EC 3.5.4.9). Catalysed by methylenetetrahydrofolate dehydrogenase (NADP+) / methenyltetrahydrofolate cyclohydrolase / formyltetrahydrofolate synthetase: 5521643.
4. 10-Formyltetrahydrofolate <=> Tetrahydrofolate. Tetrahydrofolate + Formate + ATP <=> ADP + Orthophosphate + 10-Formyltetrahydrofolate (R00943, EC 6.3.4.3). Catalysed by methylenetetrahydrofolate dehydrogenase (NADP+) / methenyltetrahydrofolate cyclohydrolase / formyltetrahydrofolate synthetase: 5521643.

[Glycosaminoglycan biosynthesis, linkage tetrasaccharide (module M00057, complete in this genome)]
1. [Protein]-L-serine <=> (Xyl)1 (Ser)1. UDP-D-xylose + [Protein]-L-serine <=> UDP + G00154 (R05925, EC 2.4.2.26). Catalysed by protein xylosyltransferase: 5508293.
2. (Xyl)1 (Ser)1 <=> (Gal)1 (Xyl)1 (Ser)1. UDP-D-galactose + G00154 <=> UDP + G00155 (R05926, EC 2.4.1.133). Catalysed by xylosylprotein 4-beta-galactosyltransferase: 5521053.
3. (Gal)1 (Xyl)1 (Ser)1 <=> (Gal)2 (Xyl)1 (Ser)1. UDP-D-galactose + G00155 <=> UDP + G00156 (R05927, EC 2.4.1.134). Catalysed by galactosylxylosylprotein 3-beta-galactosyltransferase: 5501668.
4. (Gal)2 (Xyl)1 (Ser)1 <=> (Gal)2 (GlcA)1 (Xyl)1 (Ser)1. UDP-D-glucuronate + G00156 <=> UDP + G00157 (R05928, EC 2.4.1.135). Catalysed by galactosylgalactosylxylosylprotein 3-beta-glucuronosyltransferase 3: 5501376, 5515084.

[Histidine degradation, histidine => N-formiminoglutamate => glutamate (module M00045, complete in this genome)]
1. L-Histidine <=> Urocanate. L-Histidine <=> Urocanate + Ammonia (R01168, EC 4.3.1.3). Catalysed by histidine ammonia-lyase: 5519022.
2. Urocanate <=> 4-Imidazolone-5-propanoate. 4-Imidazolone-5-propanoate <=> Urocanate + H2O (R02914, EC 4.2.1.49). Catalysed by urocanate hydratase: 5519003.
3. 4-Imidazolone-5-propanoate <=> N-Formimino-L-glutamate. 4-Imidazolone-5-propanoate + H2O <=> N-Formimino-L-glutamate (R02288, EC 3.5.2.7). Catalysed by imidazolonepropionase: 5515844.
4. N-Formimino-L-glutamate <=> N-Formyl-L-glutamate. Reaction R02286. No gene is listed for this step.
5. N-Formyl-L-glutamate <=> L-Glutamate. Reaction R00525. No gene is listed for this step.
  Alternative to steps 4-5: N-Formimino-L-glutamate <=> L-Glutamate. 5-Formiminotetrahydrofolate + L-Glutamate <=> Tetrahydrofolate + N-Formimino-L-glutamate (R02287, EC 2.1.2.5). Catalysed by glutamate formiminotransferase / formiminotetrahydrofolate cyclodeaminase: 5517908.

[Glycine cleavage system (module M00621, complete in this genome)]
1. Glycine + Lipoylprotein <=> [Protein]-S8-aminomethyldihydrolipoyllysine + CO2 (R03425, EC 1.4.4.2). Catalysed by glycine cleavage system P protein (glycine dehydrogenase): 116612213, 5505060.
2. [Protein]-S8-aminomethyldihydrolipoyllysine + Tetrahydrofolate <=> Dihydrolipoylprotein + 5,10-Methylenetetrahydrofolate + Ammonia (R04125, EC 2.1.2.10). Catalysed by glycine cleavage system T protein (aminomethyltransferase): 116618232, 5502220.
3. Dihydrolipoylprotein <=> Lipoylprotein. Dihydrolipoylprotein + NAD+ <=> Lipoylprotein + NADH + H+ (R03815, EC 1.8.1.4). Catalysed by dihydrolipoyl dehydrogenase: 5522075.
4. From the substrate of step 2: Glycine + Tetrahydrofolate <=> Ammonia + 5,10-Methylenetetrahydrofolate. Glycine + Tetrahydrofolate + NAD+ <=> 5,10-Methylenetetrahydrofolate + Ammonia + CO2 + NADH + H+ (R01221, EC 1.4.1.27). Catalysed by glycine cleavage system P protein (glycine dehydrogenase): 116612213, 5505060; dihydrolipoyl dehydrogenase: 5522075; glycine cleavage system T protein (aminomethyltransferase): 116618232, 5502220; glycine cleavage system H protein: 5521614.

[Galactose degradation, Leloir pathway, galactose => alpha-D-glucose-1P (module M00632, complete in this genome)]
1. D-Galactose <=> alpha-D-Galactose (R10619, EC 5.1.3.3). Catalysed by aldose 1-epimerase: 5509733.
2. alpha-D-Galactose <=> alpha-D-Galactose 1-phosphate. ATP + alpha-D-Galactose <=> ADP + alpha-D-Galactose 1-phosphate (R01092, EC 2.7.1.6). Catalysed by galactokinase: 5506095.
3. alpha-D-Galactose 1-phosphate + UDP-glucose <=> UDP-alpha-D-galactose + D-Glucose 1-phosphate. UDP-glucose + alpha-D-Galactose 1-phosphate <=> D-Glucose 1-phosphate + UDP-alpha-D-galactose (R00955, EC 2.7.7.12). Catalysed by UDPglucose--hexose-1-phosphate uridylyltransferase: 5502062.
4. UDP-alpha-D-galactose <=> UDP-glucose. UDP-glucose <=> UDP-alpha-D-galactose (R00291, EC 5.1.3.2). Catalysed by UDP-glucose 4-epimerase: 5522241.

[Dermatan sulfate degradation (module M00076, complete in this genome)]
1. Dermatan sulfate <=> (GalNAc)2 (GlcA)1 (LIdoA)1 (S)3. Reaction R07820. No gene is listed for this step.
2. (GalNAc)2 (GlcA)1 (LIdoA)1 (S)3 <=> (GalNAc)2 (GlcA)1 (LIdoA)1 (S)2. G13041 + H2O <=> G13042 + Sulfate (R07821, EC 3.1.6.13). Catalysed by iduronate 2-sulfatase: 5506756.
3. (GalNAc)2 (GlcA)1 (LIdoA)1 (S)2 <=> (GalNAc)2 (GlcA)1 (S)2. G13042 + H2O <=> G12336 + L-Iduronic acid (R07822, EC 3.2.1.76). Catalysed by L-iduronidase: 5516889.
4. (GalNAc)2 (GlcA)1 (S)2 <=> (GalNAc)2 (GlcA)1 (S)1. G12336 + H2O <=> G13043 + Sulfate (R07823, EC 3.1.6.12). Catalysed by arylsulfatase B: 116602018.
5. (GalNAc)2 (GlcA)1 (S)1 <=> DWA-2. G13043 + H2O <=> DWA-2 + N-Acetylgalactosamine (R07824, EC 3.2.1.35). Catalysed by hyaluronoglucosaminidase: 5520004, 5520016, 5520081.

[Triacylglycerol biosynthesis (module M00089, complete in this genome)]
1. sn-Glycerol 3-phosphate <=> 1-Acyl-sn-glycerol 3-phosphate. sn-Glycerol 3-phosphate + Acyl-CoA <=> 1-Acyl-sn-glycerol 3-phosphate + CoA (R00851, EC 2.3.1.15). Catalysed by glycerol-3-phosphate O-acyltransferase 1/2: 5520914; glycerol-3-phosphate O-acyltransferase 3/4: 5508610.
2. 1-Acyl-sn-glycerol 3-phosphate <=> Phosphatidate. Phosphatidate + CoA <=> 1-Acyl-sn-glycerol 3-phosphate + Acyl-CoA (R02241, EC 2.3.1.51). Catalysed by lysophosphatidate acyltransferase: 5506127; lysocardiolipin and lysophospholipid acyltransferase: 5507105, 5512347, 5512362; lysophospholipid acyltransferase 1/2: 5512528, 5518376; lysophosphatidic acid acyltransferase / lysophosphatidylinositol acyltransferase: 5500507; lysophosphatidiate acyltransferase: 116614810, 5507572.
3. Phosphatidate <=> 1,2-Diacyl-sn-glycerol. Phosphatidate + H2O <=> 1,2-Diacyl-sn-glycerol + Orthophosphate (R02239, EC 3.1.3.4). Catalysed by phospholipid phosphatase: 116621170, 5504691, 5504708, 5506325, 5517201, 5518345; phosphatidate phosphatase LPIN: 5504635.
4. 1,2-Diacyl-sn-glycerol <=> Triacylglycerol. Triacylglycerol + CoA <=> 1,2-Diacyl-sn-glycerol + Acyl-CoA (R02251, EC 2.3.1.20). Catalysed by diacylglycerol O-acyltransferase 1: 5519524.

[UDP-GlcNAc biosynthesis, eukaryotes, Fru-6P => UDP-GlcNAc (module M00892, complete in this genome)]
1. D-Fructose 6-phosphate <=> D-Glucosamine 6-phosphate. L-Glutamine + D-Fructose 6-phosphate <=> L-Glutamate + D-Glucosamine 6-phosphate (R00768, EC 2.6.1.16). Catalysed by glutamine---fructose-6-phosphate transaminase (isomerizing): 5502365.
2. D-Glucosamine 6-phosphate <=> N-Acetyl-D-glucosamine 6-phosphate. Acetyl-CoA + D-Glucosamine 6-phosphate <=> CoA + N-Acetyl-D-glucosamine 6-phosphate (R02058, EC 2.3.1.4). Catalysed by glucosamine-phosphate N-acetyltransferase: 5511959.
3. N-Acetyl-D-glucosamine 6-phosphate <=> N-Acetyl-alpha-D-glucosamine 1-phosphate (R08193, EC 5.4.2.3). Catalysed by phosphoacetylglucosamine mutase: 5514000.
4. N-Acetyl-alpha-D-glucosamine 1-phosphate <=> UDP-N-acetyl-alpha-D-glucosamine. UTP + N-Acetyl-alpha-D-glucosamine 1-phosphate <=> Diphosphate + UDP-N-acetyl-alpha-D-glucosamine (R00416, EC 2.7.7.23). Catalysed by UDP-N-acetylglucosamine/UDP-N-acetylgalactosamine diphosphorylase: 5520068.

[Proline metabolism (module M00972, complete in this genome)]
1. L-Ornithine <=> L-Glutamate 5-semialdehyde. L-Ornithine + 2-Oxoglutarate <=> L-Glutamate 5-semialdehyde + L-Glutamate (R00667, EC 2.6.1.13). Catalysed by ornithine--oxo-acid transaminase: 5521039.
2. L-Glutamate 5-semialdehyde <=> (S)-1-Pyrroline-5-carboxylate. L-Glutamate 5-semialdehyde <=> (S)-1-Pyrroline-5-carboxylate + H2O (R03314). Non-enzymatic.
3. (S)-1-Pyrroline-5-carboxylate <=> L-Proline. L-Proline + NAD+ <=> (S)-1-Pyrroline-5-carboxylate + NADH + H+ (R01248, EC 1.5.1.2). Catalysed by pyrroline-5-carboxylate reductase: 5505226, 5510310, 5519165. Alternatively: L-Proline + NADP+ <=> (S)-1-Pyrroline-5-carboxylate + NADPH + H+ (R01251, EC 1.5.1.2). Catalysed by pyrroline-5-carboxylate reductase: 5505226, 5510310, 5519165.
4. L-Proline <=> (S)-1-Pyrroline-5-carboxylate. L-Proline + Quinone <=> (S)-1-Pyrroline-5-carboxylate + Hydroquinone (R01253, EC 1.5.5.2). Catalysed by proline dehydrogenase: 5509314.

[GPI-anchor remodeling (module M00983, complete in this genome)]
1. C22970 <=> C22971. C22970 + H2O <=> C22971 + Hexadecanoic acid (R13398, EC 3.-.-.-). Catalysed by GPI inositol-deacylase: 5517939.
2. C22971 <=> C22963. C22971 + H2O <=> C22963 + Ethanolamine phosphate (R13399, EC 3.1.-.-). Catalysed by ethanolamine phosphate phosphodiesterase: 5519421.
3. C22963 <=> C22964. C22963 + H2O <=> C22964 + Unsaturated fatty acid (R13394, EC 3.1.1.-). Catalysed by post-GPI attachment to proteins factor 3: 5514015.
4. C22964 <=> C22965. C22964 + Stearoyl-CoA <=> C22965 + CoA (R13396, EC 2.3.1.-). Catalysed by post-GPI attachment to proteins factor 2: 5519212.

[Serine biosynthesis, glycerate-3P => serine (module M00020, complete in this genome)]
1. 3-Phospho-D-glycerate <=> 3-Phosphonooxypyruvate. 3-Phospho-D-glycerate + NAD+ <=> 3-Phosphonooxypyruvate + NADH + H+ (R01513, EC 1.1.1.95). Catalysed by D-3-phosphoglycerate dehydrogenase / 2-oxoglutarate reductase: 5508934.
2. 3-Phosphonooxypyruvate <=> O-Phospho-L-serine. O-Phospho-L-serine + 2-Oxoglutarate <=> 3-Phosphonooxypyruvate + L-Glutamate (R04173, EC 2.6.1.52). Catalysed by phosphoserine aminotransferase: 5513206.
3. O-Phospho-L-serine <=> L-Serine. O-Phospho-L-serine + H2O <=> L-Serine + Orthophosphate (R00582, EC 3.1.3.3). Catalysed by phosphoserine phosphatase: 5511051.

[C10-C20 isoprenoid biosynthesis, non-plant eukaryotes (module M00367, complete in this genome)]
1. Dimethylallyl diphosphate + Isopentenyl diphosphate <=> Geranyl diphosphate. Dimethylallyl diphosphate + Isopentenyl diphosphate <=> Diphosphate + Geranyl diphosphate (R01658, EC 2.5.1.1). Catalysed by farnesyl diphosphate synthase: 5512735; geranylgeranyl diphosphate synthase, type III: 5504395.
2. Geranyl diphosphate + Isopentenyl diphosphate <=> trans,trans-Farnesyl diphosphate. Geranyl diphosphate + Isopentenyl diphosphate <=> Diphosphate + trans,trans-Farnesyl diphosphate (R02003, EC 2.5.1.10). Catalysed by farnesyl diphosphate synthase: 5512735; geranylgeranyl diphosphate synthase, type III: 5504395.
3. trans,trans-Farnesyl diphosphate + Isopentenyl diphosphate <=> Geranylgeranyl diphosphate. trans,trans-Farnesyl diphosphate + Isopentenyl diphosphate <=> Diphosphate + Geranylgeranyl diphosphate (R02061, EC 2.5.1.29). Catalysed by geranylgeranyl diphosphate synthase, type III: 5504395.

[Inositol phosphate metabolism, Ins(1,3,4)P3 => phytate (module M00132, complete in this genome)]
1. 1D-myo-Inositol 1,3,4-trisphosphate <=> 1D-myo-Inositol 1,3,4,6-tetrakisphosphate. ATP + 1D-myo-Inositol 1,3,4-trisphosphate <=> ADP + 1D-myo-Inositol 1,3,4,6-tetrakisphosphate (R03429, EC 2.7.1.159). Catalysed by inositol-1,3,4-trisphosphate 5/6-kinase / inositol-tetrakisphosphate 1-kinase: 5508018.
2. 1D-myo-Inositol 1,3,4,6-tetrakisphosphate <=> 1D-myo-Inositol 1,3,4,5,6-pentakisphosphate. ATP + 1D-myo-Inositol 1,3,4,6-tetrakisphosphate <=> ADP + 1D-myo-Inositol 1,3,4,5,6-pentakisphosphate (R03478, EC 2.7.1.140). Catalysed by inositol-polyphosphate multikinase: 5502168.
3. 1D-myo-Inositol 1,3,4,5,6-pentakisphosphate <=> Phytic acid. Phytic acid + ADP <=> 1D-myo-Inositol 1,3,4,5,6-pentakisphosphate + ATP (R05202, EC 2.7.1.158). Catalysed by inositol-pentakisphosphate 2-kinase: 5502445.

[Glycosaminoglycan biosynthesis, chondroitin sulfate backbone (module M00058, complete in this genome)]
1. (Gal)2 (GlcA)1 (Xyl)1 (Ser)1 <=> (Gal)2 (GalNAc)1 (GlcA)1 (Xyl)1 (Ser)1. UDP-N-acetyl-D-galactosamine + G00157 <=> UDP + G00158 (R05929, EC 2.4.1.174). Catalysed by chondroitin sulfate N-acetylgalactosaminyltransferase 1/2: 5513641, 5521813.
2. (Gal)2 (GalNAc)1 (GlcA)1 (Xyl)1 (Ser)1 <=> (Gal)2 (GalNAc)1 (GlcA)2 (Xyl)1 (Ser)1. UDP-D-glucuronate + G00158 <=> UDP + G00159 (R05931, EC 2.4.1.226). Catalysed by chondroitin sulfate synthase: 5518215.
3. (Gal)2 (GalNAc)1 (GlcA)2 (Xyl)1 (Ser)1 <=> (Gal)2 (GalNAc)2 (GlcA)2 (Xyl)1 (Ser)1. UDP-N-acetyl-D-galactosamine + G00159 <=> UDP + G00160 (R05932, EC 2.4.1.175). Catalysed by chondroitin sulfate synthase: 5518215.

[Glycosaminoglycan biosynthesis, heparan sulfate backbone (module M00059, complete in this genome)]
1. (Gal)2 (GlcA)1 (Xyl)1 (Ser)1 <=> (Gal)2 (GlcA)1 (GlcNAc)1 (Xyl)1 (Ser)1. UDP-N-acetyl-D-glucosamine + G00157 <=> UDP + G00162 (R05930, EC 2.4.1.223). Catalysed by alpha-1,4-N-acetylglucosaminyltransferase EXTL3: 5504655.
2. (Gal)2 (GlcA)1 (GlcNAc)1 (Xyl)1 (Ser)1 <=> (Gal)2 (GlcA)2 (GlcNAc)1 (Xyl)1 (Ser)1. UDP-D-glucuronate + G00162 <=> UDP + G00163 (R05935, EC 2.4.1.225). Catalysed by glucuronyl/N-acetylglucosaminyl transferase EXT1: 5505005; glucuronyl/N-acetylglucosaminyl transferase EXT2: 5510789.
3. (Gal)2 (GlcA)2 (GlcNAc)1 (Xyl)1 (Ser)1 <=> (Gal)2 (GlcA)2 (GlcNAc)2 (Xyl)1 (Ser)1. UDP-N-acetyl-D-glucosamine + G00163 <=> UDP + G00164 (R05936, EC 2.4.1.224). Catalysed by alpha-1,4-N-acetylglucosaminyltransferase EXTL3: 5504655.

[Creatine pathway (module M00047, complete in this genome)]
1. L-Arginine <=> Guanidinoacetate. L-Arginine + Glycine <=> L-Ornithine + Guanidinoacetate (R00565, EC 2.1.4.1). Catalysed by glycine amidinotransferase: 5507403.
2. Guanidinoacetate <=> Creatine. S-Adenosyl-L-methionine + Guanidinoacetate <=> S-Adenosyl-L-homocysteine + Creatine (R01883, EC 2.1.1.2). Catalysed by guanidinoacetate N-methyltransferase: 5518556.
3. Creatine <=> Phosphocreatine. ATP + Creatine <=> ADP + Phosphocreatine (R01881, EC 2.7.3.2). Catalysed by creatine kinase: 5512397, 5513833, 5518278, 5519116, 5519208, 5521624, 5522262.
4. Phosphocreatine <=> Creatinine. Phosphocreatine <=> Creatinine + Orthophosphate (R07420). Non-enzymatic.

[Proline biosynthesis, glutamate => proline (module M00015, complete in this genome)]
1. L-Glutamate <=> L-Glutamyl 5-phosphate. ATP + L-Glutamate <=> ADP + L-Glutamyl 5-phosphate (R00239, EC 2.7.2.11). Catalysed by delta-1-pyrroline-5-carboxylate synthetase: 116606932, 5510521.
2. L-Glutamyl 5-phosphate <=> L-Glutamate 5-semialdehyde. L-Glutamate 5-semialdehyde + Orthophosphate + NADP+ <=> L-Glutamyl 5-phosphate + NADPH + H+ (R03313, EC 1.2.1.41). Catalysed by delta-1-pyrroline-5-carboxylate synthetase: 116606932, 5510521.
3. L-Glutamate 5-semialdehyde <=> (S)-1-Pyrroline-5-carboxylate. L-Glutamate 5-semialdehyde <=> (S)-1-Pyrroline-5-carboxylate + H2O (R03314). Non-enzymatic.
4. (S)-1-Pyrroline-5-carboxylate <=> L-Proline. Reaction R01251 (5505226, 5510310, 5519165), as in step 3 of module M00972.

[Acylglycerol degradation (module M00098, complete in this genome)]
1. Triacylglycerol <=> 1,2-Diacyl-sn-glycerol. Triacylglycerol + H2O <=> 1,2-Diacyl-sn-glycerol + Fatty acid (R02250, EC 3.1.1.3). Catalysed by triacylglycerol lipase: 5495643; pancreatic triacylglycerol lipase: 5517163; pancreatic lipase-related protein 1: 5507605, 5520839; pancreatic lipase-related protein 2: 5496642, 5510644; gastric triacylglycerol lipase: 116606141, 5500119, 5506983.
2. 1,2-Diacyl-sn-glycerol <=> 1-Acylglycerol. 1,2-Diacyl-sn-glycerol + H2O <=> 1-Acylglycerol + Fatty acid (R02687, EC 3.1.1.3). Catalysed by triacylglycerol lipase: 5495643; pancreatic triacylglycerol lipase: 5517163; pancreatic lipase-related protein 1: 5507605, 5520839; pancreatic lipase-related protein 2: 5496642, 5510644; gastric triacylglycerol lipase: 116606141, 5500119, 5506983.
3. 1-Acylglycerol <=> Glycerol. 1-Acylglycerol + H2O <=> Glycerol + Fatty acid (R01351, EC 3.1.1.23). Catalysed by acylglycerol lipase: 5500018; abhydrolase domain-containing protein 16A: 116617179.

[Propanoyl-CoA metabolism, propanoyl-CoA => succinyl-CoA (module M00741, complete in this genome)]
1. Propanoyl-CoA <=> (S)-Methylmalonyl-CoA. ATP + Propanoyl-CoA + HCO3- <=> ADP + Orthophosphate + (S)-Methylmalonyl-CoA (R01859, EC 6.4.1.3). Catalysed by propionyl-CoA carboxylase alpha subunit: 5506815; propionyl-CoA carboxylase beta subunit: 5509452.
2. (S)-Methylmalonyl-CoA <=> (R)-Methylmalonyl-CoA. (R)-Methylmalonyl-CoA <=> (S)-Methylmalonyl-CoA (R02765, EC 5.1.99.1). Catalysed by methylmalonyl-CoA/ethylmalonyl-CoA epimerase: 116615692.
3. (R)-Methylmalonyl-CoA <=> Succinyl-CoA (R00833, EC 5.4.99.2). Catalysed by methylmalonyl-CoA mutase: 5521127.

[UDP-Glc biosynthesis, Glc => UDP-Glc (module M00549, complete in this genome)]
1. alpha-D-Glucose <=> alpha-D-Glucose 6-phosphate. Reaction R01786 (5515074), as in step 1 of module M00001.
2. alpha-D-Glucose 6-phosphate <=> D-Glucose 1-phosphate. D-Glucose 1-phosphate <=> alpha-D-Glucose 6-phosphate (R00959, EC 5.4.2.2). Catalysed by phosphoglucomutase: 5509830; phosphoglucomutase / phosphopentomutase: 5516421.
3. D-Glucose 1-phosphate <=> UDP-glucose. UTP + D-Glucose 1-phosphate <=> Diphosphate + UDP-glucose (R00289, EC 2.7.7.9). Catalysed by UTP--glucose-1-phosphate uridylyltransferase: 5520817.

[Betaine biosynthesis, choline => betaine (module M00555, complete in this genome)]
1. Choline <=> Betaine aldehyde. Choline + Acceptor <=> Betaine aldehyde + Reduced acceptor (R01025, EC 1.1.99.1). Catalysed by choline dehydrogenase: 5510553.
2. Betaine aldehyde <=> Betaine. Betaine aldehyde + NAD+ + H2O <=> Betaine + NADH + 2 H+ (R02565, EC 1.2.1.8). Catalysed by aldehyde dehydrogenase family 7 member A1: 5502556. Alternatively: Betaine aldehyde + NADP+ + H2O <=> Betaine + NADPH + 2 H+ (R02566, EC 1.2.1.8). Catalysed by aldehyde dehydrogenase family 7 member A1: 5502556.

[Phosphatidylcholine (PC) biosynthesis, choline => PC (module M00090, complete in this genome)]
1. Choline <=> Choline phosphate. ATP + Choline <=> ADP + Choline phosphate (R01021, EC 2.7.1.32). Catalysed by choline/ethanolamine kinase: 5499464, 5515116.
2. Choline phosphate <=> CDP-choline. CTP + Choline phosphate <=> Diphosphate + CDP-choline (R01890, EC 2.7.7.15). Catalysed by choline-phosphate cytidylyltransferase: 5510996.
3. CDP-choline <=> Phosphatidylcholine. CDP-choline + 1,2-Diacyl-sn-glycerol <=> CMP + Phosphatidylcholine (R01321, EC 2.7.8.2). Catalysed by choline/ethanolamine phosphotransferase: 5501998.

[Phosphatidylethanolamine (PE) biosynthesis, ethanolamine => PE (module M00092, complete in this genome)]
1. Ethanolamine <=> Ethanolamine phosphate. ATP + Ethanolamine <=> ADP + Ethanolamine phosphate (R01468, EC 2.7.1.82). Catalysed by ethanolamine kinase: 5507359; choline/ethanolamine kinase: 5499464, 5515116.
2. Ethanolamine phosphate <=> CDP-ethanolamine. CTP + Ethanolamine phosphate <=> Diphosphate + CDP-ethanolamine (R02038, EC 2.7.7.14). Catalysed by ethanolamine-phosphate cytidylyltransferase: 5502210.
3. CDP-ethanolamine <=> Phosphatidylethanolamine. CDP-ethanolamine + 1,2-Diacyl-sn-glycerol <=> CMP + Phosphatidylethanolamine (R02057, EC 2.7.8.1). Catalysed by ethanolaminephosphotransferase: 5498235, 5502401; choline/ethanolamine phosphotransferase: 5501998.

[Glycogen biosynthesis, glucose-1P => glycogen/starch (module M00854, complete in this genome)]
1. D-Glucose 1-phosphate <=> UDP-glucose. Reaction R00289 (5520817), as in step 3 of module M00549.
2. UDP-glucose <=> Amylose. UDP-glucose + Amylose <=> UDP + Amylose (R00292, EC 2.4.1.11). Catalysed by glycogen synthase: 5515178; glycogenin: 5504850, 5520638, 5525266.
3. From the substrate of step 1: D-Glucose 1-phosphate <=> ADP-glucose. Reaction R00948. No gene is listed for this step.
4. ADP-glucose <=> Amylose. Reaction R02421. No gene is listed for this step.
5. Amylose <=> Starch (R02110, EC 2.4.1.18). Catalysed by 1,4-alpha-glucan branching enzyme: 5514244.

[Betaine metabolism, animals, betaine => glycine (module M00974, complete in this genome)]
1. Betaine <=> N,N-Dimethylglycine. Betaine + L-Homocysteine <=> N,N-Dimethylglycine + L-Methionine (R02821, EC 2.1.1.5). Catalysed by betaine-homocysteine S-methyltransferase: 5519847, 5521086.
2. N,N-Dimethylglycine <=> Sarcosine. N,N-Dimethylglycine + Tetrahydrofolate + Electron-transferring flavoprotein <=> Sarcosine + 5,10-Methylenetetrahydrofolate + Reduced electron-transferring flavoprotein (R01565, EC 1.5.8.4). Catalysed by dimethylglycine dehydrogenase: 5512014.
3. Sarcosine <=> Glycine. Sarcosine + Tetrahydrofolate + Electron-transferring flavoprotein <=> Glycine + 5,10-Methylenetetrahydrofolate + Reduced electron-transferring flavoprotein (R00611, EC 1.5.8.3). Catalysed by sarcosine dehydrogenase: 5503178.

[GDP-Man biosynthesis, Man => GDP-Man (module M01015, complete in this genome)]
1. D-Mannose <=> D-Mannose 6-phosphate. ATP + D-Mannose <=> ADP + D-Mannose 6-phosphate (R01326, EC 2.7.1.1). Catalysed by hexokinase: 5515074.
2. D-Mannose 6-phosphate <=> D-Mannose 1-phosphate (R01818, EC 5.4.2.8). Catalysed by phosphomannomutase: 5520113.
3. D-Mannose 1-phosphate <=> GDP-mannose. GTP + D-Mannose 1-phosphate <=> Diphosphate + GDP-mannose (R00885, EC 2.7.7.13). Catalysed by mannose-1-phosphate guanylyltransferase: 5516754, 5517449.

[GABA biosynthesis, eukaryotes, putrescine => GABA (module M00135, complete in this genome)]
1. Putrescine <=> N-Acetylputrescine. Reaction R01156. No gene is listed for this step.
2. N-Acetylputrescine <=> N4-Acetylaminobutanal. N-Acetylputrescine + H2O + Oxygen <=> N4-Acetylaminobutanal + Ammonia + Hydrogen peroxide (R04025, EC 1.4.3.4). Catalysed by monoamine oxidase: 5502501, 5512222.
3. N4-Acetylaminobutanal <=> 4-Acetamidobutanoate. N4-Acetylaminobutanal + NAD+ + H2O <=> 4-Acetamidobutanoate + NADH + H+ (R05050, EC 1.2.1.3). Catalysed by aldehyde dehydrogenase (NAD+): 5509040, 5509874, 5519935; aldehyde dehydrogenase family 9 member A1: 5497838, 5505711; aldehyde dehydrogenase family 7 member A1: 5502556.
4. 4-Acetamidobutanoate <=> 4-Aminobutanoate. Reaction R01987. No gene is listed for this step.

[Glutathione biosynthesis, glutamate => glutathione (module M00118, complete in this genome)]
1. L-Glutamate <=> gamma-L-Glutamyl-L-cysteine. ATP + L-Glutamate + L-Cysteine <=> ADP + Orthophosphate + gamma-L-Glutamyl-L-cysteine (R00894, EC 6.3.2.2). Catalysed by glutamate---cysteine ligase catalytic subunit: 5518386; glutamate---cysteine ligase regulatory subunit: 5516281.
2. gamma-L-Glutamyl-L-cysteine <=> Glutathione. ATP + gamma-L-Glutamyl-L-cysteine + Glycine <=> ADP + Orthophosphate + Glutathione (R00497, EC 6.3.2.3). Catalysed by glutathione synthase: 116609805, 5504198.

[Sphingosine degradation (module M00100, complete in this genome)]
1. Sphingosine <=> Sphingosine 1-phosphate. Sphingosine + ATP <=> Sphingosine 1-phosphate + ADP (R01926, EC 2.7.1.91). Catalysed by sphingosine kinase: 5511701.
2. Sphingosine 1-phosphate <=> Ethanolamine phosphate. Sphingosine 1-phosphate <=> Ethanolamine phosphate + Hexadecenal (R06516, EC 4.1.2.27). Catalysed by sphinganine-1-phosphate aldolase: 5519959.

[Glycogen degradation, glycogen => glucose-6P (module M00855, complete in this genome)]
1. Starch <=> D-Glucose 1-phosphate. Starch + Orthophosphate <=> Amylose + D-Glucose 1-phosphate (R02111, EC 2.4.1.1). Catalysed by glycogen phosphorylase: 5505056; glycogen debranching enzyme: 116619305.
2. D-Glucose 1-phosphate <=> D-Glucose 6-phosphate (R08639, EC 5.4.2.2). Catalysed by phosphoglucomutase: 5509830.

[GDP-L-Fuc biosynthesis, GDP-Man => GDP-L-Fuc (module M01016, complete in this genome)]
1. GDP-mannose <=> GDP-4-dehydro-6-deoxy-D-mannose. GDP-mannose <=> GDP-4-dehydro-6-deoxy-D-mannose + H2O (R00888, EC 4.2.1.47). Catalysed by GDPmannose 4,6-dehydratase: 5501231.
2. GDP-4-dehydro-6-deoxy-D-mannose <=> GDP-L-fucose. GDP-L-fucose + NADP+ <=> GDP-4-dehydro-6-deoxy-D-mannose + NADPH + H+ (R05692, EC 1.1.1.271). Catalysed by GDP-L-fucose synthase: 5506375.
